Propanoate metabolism in Collinsella aerofaciens
Subsystem of 74426.49 (emmamglass/PATHGENN), a genome-scale metabolic model of Collinsella aerofaciens. It holds 6 reactions and 10 genes.
The model file names no subsystems; reactions are grouped by the subsystem or pathway that their identifiers have in BiGG, VMH, KEGG or MetaCyc, so a group may be only a fragment of its pathway.
Gene identifiers with a prefix, such as caer:CSV91_01415, appear to be sequence matches in KEGG and can belong to other species.

1. ATP:propanoate phosphotransferase (rxn28091_c), EC 2.7.2.1, 2.7.2.15
   Propionate + ATP ⇌ Propionyl phosphate + ADP  (cytosol)
   Genes: caer:CSV91_01415 or caer:CSV91_01410

2. PTAALT-RXN (rxn28107_c), EC 2.3.1.-, 2.3.1.222, 2.3.1.8
   Phosphate + Propionyl-CoA ⇌ CoA + Propionyl phosphate  (cytosol)
   Genes: caer:CSV91_01420 or caer:CSV91_00995

3. 2-Hydroxybutyrate:NAD+ oxidoreductase (rxn00741_c), EC 1.1.1.27
   2-Hydroxybutyrate + NAD ⇌ NADH + H+ + 2-Oxobutyrate  (cytosol)
   Genes: caer:CSV91_01260 or caer:CSV91_08855

4. 2-Oxobutanoate formate lyase (rxn35425_c), EC 2.3.1.-, 2.3.1.54
   2-Oxobutyrate + CoA ⇌ Propionyl-CoA + Formate  (cytosol)
   Genes: caer:CSV91_06015 or caer:CSV91_06010

5. Propane-1,2-diol:NAD+ oxidoreductase (rxn01615_c), EC 1.1.1.77
   1,2-Propanediol + NAD ⇌ L-Lactaldehyde + NADH + H+  (cytosol)
   Genes: caer:CSV91_04495

6. R02528 (rxn26078_c), EC 1.1.1.-
   2-Oxopropanal + NADPH + H+ ⇌ Acetol + NADP  (cytosol)
   Genes: cco:CCC13826_1900

Genes: caer:CSV91_01415, caer:CSV91_01410, caer:CSV91_06015, caer:CSV91_06010, caer:CSV91_01260, caer:CSV91_08855, caer:CSV91_04495, cco:CCC13826_1900, caer:CSV91_01420, caer:CSV91_00995